Path2Models BMID000000141314: Polyketide sugar unit biosynthesis
Organism: Vibrio cholerae serotype O1 (strain M66-2)
2 reactions and 2 genes.
The model assigns no subsystems; reactions are grouped by the KEGG pathway of their KEGG reaction, so a group may be only a fragment of its pathway. Arrows are two-way because the pipeline did not curate directions.

- H2O + dTDP-4-dehydro-6-deoxy-alpha-D-glucose ⇌ dTDP-alpha-D-glucose in the intracellular. dTDPglucose 4,6-hydro-lyase (EC 4.2.1.46), encoded by MetaCyc_GJAW_3502_MONOMER.
- H(+) + diphosphate(3-) + dTDP-alpha-D-glucose ⇌ H(+) + dTTP(3-) + alpha-D-glucose 1-phosphate(2-) in the intracellular. dTTP:alpha-D-glucose-1-phosphate thymidylyltransferase (EC 2.7.7.24, 2.7.7.33), encoded by MetaCyc_GJAW_416_MONOMER.